One subsystem of C_scindens_ATCC35704 (cumbof/muODE), a genome-scale metabolic model of an organism or community that the file does not name: 3 reactions and 1 gene.

1. Uridine ribohydrolase, EC 3.2.2.3
   H2O + Uridine <-> Uracil + D-Ribose  (cytosol)
   Genes: CP036170_1_3300

2. Uridine ribohydrolase, EC 3.2.2.3
   H2O + Uridine <-> Uracil + beta-D-Ribofuranose  (cytosol)
   Genes: CP036170_1_3300

3. Cytidine ribohydrolase, EC 3.2.2.3
   H2O + Cytidine <-> D-Ribose + Cytosine  (cytosol)
   Genes: CP036170_1_3300

Subsystem: pyrimidine ribonucleosides salvage III